One subsystem of AGORA2 Acinetobacter baumannii MDR TJ, a genome-scale metabolic model of Acinetobacter baumannii MDR TJ, version 2.01: 11 reactions and 8 genes.

reaction | equation | compartment | EC | gene rule | PMID
acyl-carrier protein synthase | apoprotein + CoA → acyl carrier protein + H+ + adenosine 3,5-bismonophosphate(4-) | cytosol | 2.7.8.7 | - | -
3-methyl-2-oxobutanoate hydroxymethyltransferase | 3-methyl-2-oxobutanoate + H2O + 5,10-Methylenetetrahydrofolate → 2-Dehydropantoate + 5,6,7,8-Tetrahydrofolate | cytosol | 2.1.2.11 | 889738.3.3375.peg | -
2 dehydropantoate 2 reductase | 2-Dehydropantoate + H+ + NADPH ⇌ NADP+ + (R)-Pantoate | cytosol | 1.1.1.169 | ABTJ_RS15965 | -
pantothenate synthase | beta-alanine + ATP + (R)-Pantoate → AMP + H+ + (R)-Pantothenate + Diphosphate | cytosol | 6.3.2.1 | 889738.3.3374.peg | -
Pantothenate Kinase | ATP + (R)-Pantothenate → D-4-Phosphopantothenate + ADP + H+ | cytosol | 2.7.1.33 | 889738.3.3210_9.peg | -
Phosphopantothenate-Cysteine Ligase | D-4-Phosphopantothenate + ATP + L-cysteine → N-((R)-4-Phosphopantothenoyl)-L-cysteine + AMP + H+ + Diphosphate | cytosol | 6.3.2.-, 6.3.2.5 | ABTJ_RS02640 | -
Phosphopantothenoylcysteine Decarboxylase | N-((R)-4-Phosphopantothenoyl)-L-cysteine + H+ → CO2 + Pantetheine 4-phosphate | cytosol | 4.1.1.36 | 889738.3.761.peg | -
Phosphopantetheine Adenylyltransferase (Ec 2.7.7.3) | ATP + H+ + Pantetheine 4-phosphate → Dephospho-CoA + Diphosphate | cytosol | - | 889738.3.3164_15.peg | -
Dephospho Coenzyme A Kinase | ATP + Dephospho-CoA → ADP + CoA + H+ | cytosol | 2.7.1.24 | 889738.3.3625_12.peg | -
ATP:Pantothenate 4-Phosphotransferase | ATP + pantetheine ⇌ ADP + H+ + Pantetheine 4-phosphate | cytosol | 2.7.1.33 | 889738.3.3210_9.peg | -
(R)-4-Phosphopantothenate:L-Cysteine Ligase Ec:6.3.2.5 | D-4-Phosphopantothenate + CTP + L-cysteine → N-((R)-4-Phosphopantothenoyl)-L-cysteine + CMP + H+ + Diphosphate | cytosol | 6.3.2.5 | 889738.3.761.peg | -

Genes: 889738.3.3625_12.peg, ABTJ_RS15965, 889738.3.3375.peg, 889738.3.3374.peg, 889738.3.3210_9.peg, 889738.3.761.peg, ABTJ_RS02640, 889738.3.3164_15.peg

Subsystem: CoA synthesis